One subsystem of yl_cyto_manipulated (erik40021/Modeling_iGEM), a genome-scale metabolic model of an organism or community that the file does not name: 113 reactions.

1. 5 Aminolevulinate transport in via proton symport
   5 Amino 4 oxopentanoate [extracellular] + H [extracellular] -> H [cytoplasm] + 5 Amino 4 oxopentanoate [cytoplasm]

2. 8 Amino 7 oxononanoate reversible transport via proton symport
   H [extracellular] + 8 Amino 7 oxononanoate [extracellular] <-> H [cytoplasm] + 8 Amino 7 oxononanoate [cytoplasm]

3. L arabinitol transport via passive diffusion
   L_Arabinitol [extracellular] <-> L_Arabinitol [cytoplasm]

4. 4 aminobutyrate transport in via proton symport
   H [extracellular] + 4_Aminobutanoate [extracellular] -> H [cytoplasm] + 4_Aminobutanoate [cytoplasm]

5. acetate reversible transport via proton symport
   H [extracellular] + Acetate [extracellular] <-> H [cytoplasm] + Acetate [cytoplasm]

6. adenine transport in via proton symport
   H [extracellular] + Adenine [extracellular] -> H [cytoplasm] + Adenine [cytoplasm]

7. adenosine transport in via proton symport
   H [extracellular] + Adenosine [extracellular] -> H [cytoplasm] + Adenosine [cytoplasm]

8. 2 oxoglutarate reversible transport via symport
   H [extracellular] + 2_Oxoglutarate [extracellular] -> H [cytoplasm] + 2_Oxoglutarate [cytoplasm]

9. L alanine reversible transport via proton symport
   H [extracellular] + L_Alanine [extracellular] <-> H [cytoplasm] + L_Alanine [cytoplasm]

10. allantoin irreversible uniport
   Allantoin [extracellular] -> Allantoin [cytoplasm]

11. allantoate irreversible uniport
   Allantoate [extracellular] -> Allantoate [cytoplasm]

12. S adenosyl L methionine transport in via proton symport
   H [extracellular] + S Adenosyl L methionine [extracellular] -> H [cytoplasm] + S Adenosyl L methionine [cytoplasm]

13. D arabinose reversible transport
   D_Arabinose [extracellular] <-> D_Arabinose [cytoplasm]

14. L arabinoase extracellular transport
   L_Arabinose [extracellular] <-> L_Arabinose [cytoplasm]

15. L arganine reversible transport via proton symport
   H [extracellular] + L_Arginine [extracellular] <-> H [cytoplasm] + L_Arginine [cytoplasm]

16. L asparagine reversible transport via proton symport
   H [extracellular] + L_Asparagine [extracellular] <-> H [cytoplasm] + L_Asparagine [cytoplasm]

17. L aspartate reversible transport via proton symport
   H [extracellular] + L_Aspartate [extracellular] <-> H [cytoplasm] + L_Aspartate [cytoplasm]

18. Biotin uptake
   H [extracellular] + Biotin [extracellular] -> H [cytoplasm] + Biotin [cytoplasm]

19. choline transport via proton symport
   H [extracellular] + Choline [extracellular] -> H [cytoplasm] + Choline [cytoplasm]

20. citrate reversible transport via symport
   H [extracellular] + Citrate [extracellular] <-> H [cytoplasm] + Citrate [cytoplasm]

21. L carnitine reversible transport
   L_Carnitine [extracellular] <-> L_Carnitine [cytoplasm]

22. cytosine transport in via proton symport
   H [extracellular] + Cytosine [extracellular] -> H [cytoplasm] + Cytosine [cytoplasm]

23. L cysteine reversible transport via proton symport
   H [extracellular] + L_Cysteine [extracellular] <-> H [cytoplasm] + L_Cysteine [cytoplasm]

24. cytidine transport in via proton symport
   H [extracellular] + Cytidine [extracellular] -> H [cytoplasm] + Cytidine [cytoplasm]

25. deoxyadenosine transport in via proton symport
   H [extracellular] + Deoxyadenosine [extracellular] -> H [cytoplasm] + Deoxyadenosine [cytoplasm]

26. 7 8 Diaminononanoate reversible transport via proton symport
   H [extracellular] + 7 8 Diaminononanoate [extracellular] <-> H [cytoplasm] + 7 8 Diaminononanoate [cytoplasm]

27. deoxycytidine transport in via proton symport
   H [extracellular] + Deoxycytidine [extracellular] -> H [cytoplasm] + Deoxycytidine [cytoplasm]

28. deoxyguanosine transport in via proton symport
   H [extracellular] + Deoxyguanosine [extracellular] -> H [cytoplasm] + Deoxyguanosine [cytoplasm]

29. deoxyinosine transport in via proton symport
   H [extracellular] + Deoxyinosine [extracellular] -> H [cytoplasm] + Deoxyinosine [cytoplasm]

30. dTTP reversible uniport
   dTTP [extracellular] <-> dTTP [cytoplasm]

31. deoxyuridine transport in via proton symport
   H [extracellular] + Deoxyuridine [extracellular] -> H [cytoplasm] + Deoxyuridine [cytoplasm]

32. ergosterol reversible transport
   Ergosterol [extracellular] <-> Ergosterol [cytoplasm]

33. ethanol reversible transport
   Ethanol [extracellular] -> Ethanol [cytoplasm]

34. formate transport via diffusion
   Formate [extracellular] <-> Formate [cytoplasm]

35. D fructose transport in via proton symport
   H [extracellular] + D_Fructose [extracellular] -> H [cytoplasm] + D_Fructose [cytoplasm]

36. fumarate reversible transport via symport
   H [extracellular] + Fumarate [extracellular] <-> H [cytoplasm] + Fumarate [cytoplasm]

37. D galactose transport in via proton symport
   H [extracellular] + D_Galactose [extracellular] -> H [cytoplasm] + D_Galactose [cytoplasm]

38. D glucosamine 6 phosphate reversible uniport
   D Glucosamine 6 phosphate [extracellular] <-> D Glucosamine 6 phosphate [cytoplasm]

39. Glycoaldehydye reversible transport
   Glycolaldehyde [extracellular] <-> Glycolaldehyde [cytoplasm]

40. L glutamine reversible transport via proton symport
   H [extracellular] + L_Glutamine [extracellular] <-> H [cytoplasm] + L_Glutamine [cytoplasm]

41. L glutamate transport via proton symport reversible
   H [extracellular] + L_Glutamate [extracellular] <-> H [cytoplasm] + L_Glutamate [cytoplasm]

42. glycerol transport via channel
   Glycerol [cytoplasm] <-> Glycerol [extracellular]

43. glycine reversible transport via proton symport
   H [extracellular] + Glycine [extracellular] <-> H [cytoplasm] + Glycine [cytoplasm]

44. guanosine transport in via proton symport
   H [extracellular] + Guanosine [extracellular] -> H [cytoplasm] + Guanosine [cytoplasm]

45. oxidized glutathione irreversible uniport
   Oxidized_glutathione [extracellular] -> Oxidized_glutathione [cytoplasm]

46. guanine reversible transport via proton symport
   H [extracellular] + Guanine [extracellular] <-> H [cytoplasm] + Guanine [cytoplasm]

47. Hexadecanoate n C160 transport in via uniport
   Hexadecanoate n C160 [extracellular] -> Hexadecanoate n C160 [cytoplasm]

48. hexadecenoate n C161 transport in via uniport
   Hexadecenoate n C161 [extracellular] -> Hexadecenoate n C161 [cytoplasm]

49. L histidine reversible transport via proton symport
   H [extracellular] + L_Histidine [extracellular] <-> H [cytoplasm] + L_Histidine [cytoplasm]

50. hypoxanthine reversible transport via proton symport
   H [extracellular] + Hypoxanthine [extracellular] <-> H [cytoplasm] + Hypoxanthine [cytoplasm]

51. L isoleucine reversible transport via proton symport
   H [extracellular] + L_Isoleucine [extracellular] <-> H [cytoplasm] + L_Isoleucine [cytoplasm]

52. inosine transport in via proton symport
   H [extracellular] + Inosine [extracellular] -> H [cytoplasm] + Inosine [cytoplasm]

53. potassium reversible transport via proton symport
   H [extracellular] + potassium [extracellular] <-> H [cytoplasm] + potassium [cytoplasm]

54. L leucine reversible transport via proton symport
   H [extracellular] + L_Leucine [extracellular] <-> H [cytoplasm] + L_Leucine [cytoplasm]

55. L lysine reversible transport via proton symport
   H [extracellular] + L_Lysine [extracellular] <-> H [cytoplasm] + L_Lysine [cytoplasm]

56. L lactate reversible transport via proton symport
   H [extracellular] + L_Lactate [extracellular] <-> H [cytoplasm] + L_Lactate [cytoplasm]

57. maltose transport in via proton symport
   H [extracellular] + Maltose [extracellular] -> H [cytoplasm] + Maltose [cytoplasm]

58. D mannose transport in via proton symport
   H [extracellular] + D_Mannose [extracellular] -> H [cytoplasm] + D_Mannose [cytoplasm]

59. melibiose transport in via symport
   H [extracellular] + Melibiose [extracellular] -> H [cytoplasm] + Melibiose [cytoplasm]

60. L methionine reversible transport via proton symport
   H [extracellular] + L_Methionine [extracellular] <-> H [cytoplasm] + L_Methionine [cytoplasm]

61. S methylmethionine permease
   H [extracellular] + S Methyl L methionine [extracellular] -> H [cytoplasm] + S Methyl L methionine [cytoplasm]

62. sodium proton antiporter HNA is 11
   H [extracellular] + Sodium [cytoplasm] <-> H [cytoplasm] + Sodium [extracellular]

63. nmntp
   H [extracellular] + NMN [extracellular] -> H [cytoplasm] + NMN [cytoplasm]

64. Octadecanoate n C180 transport in via uniport
   octadecanoate n C180 [extracellular] -> octadecanoate n C180 [cytoplasm]

65. Octadecenoate n C181 transport in via uniport
   octadecenoate n C181 [extracellular] -> octadecenoate n C181 [cytoplasm]

66. Octadecynoate n C182 transport in via uniport
   octadecadienoate n C182 [extracellular] -> octadecadienoate n C182 [cytoplasm]

67. orntithine reversible transport in via proton symport
   H [extracellular] + Ornithine [extracellular] <-> H [cytoplasm] + Ornithine [cytoplasm]

68. PAP reversible uniport
   Adenosine 3 5 bisphosphate [extracellular] <-> Adenosine 3 5 bisphosphate [cytoplasm]

69. ATPase cytosolic, EC 3.6.1.15, 3.6.1.3, 3.6.1.5
   H2O [cytoplasm] + ATP [cytoplasm] -> Phosphate [cytoplasm] + ADP [cytoplasm] + H [extracellular]

70. CO2 transporter via diffusion
   CO2 [extracellular] <-> CO2 [cytoplasm]

71. glucose transport uniport
   D_Glucose [extracellular] -> D_Glucose [cytoplasm]

72. H2O transport via diffusion
   H2O [extracellular] <-> H2O [cytoplasm]

73. inositol transport in via proton symport
   H [extracellular] + myo_Inositol [extracellular] -> H [cytoplasm] + myo [cytoplasm]

74. ammonia reversible transport
   Ammonium [extracellular] <-> Ammonium [cytoplasm]

75. o2 transport diffusion
   O2 [extracellular] <-> O2 [cytoplasm]

76. L phenylalanine reversible transport via proton symport
   H [extracellular] + L_Phenylalanine [extracellular] <-> H [cytoplasm] + L_Phenylalanine [cytoplasm]

77. phosphate reversible transport via symport
   H [extracellular] + Phosphate [extracellular] <-> H [cytoplasm] + Phosphate [cytoplasm]

78. sulfate irreversible uniport
   Sulfate [extracellular] -> Sulfate [cytoplasm]

79. Pantothenate reversible transport via proton symport
   H [extracellular] + R Pantothenate [extracellular] <-> H [cytoplasm] + R Pantothenate [cytoplasm]

80. L proline reversible transport via proton symport
   H [extracellular] + L_Proline [extracellular] <-> H [cytoplasm] + L_Proline [cytoplasm]

81. putrescine transport in via proton symport
   H [extracellular] + Putrescine [extracellular] -> H [cytoplasm] + Putrescine [cytoplasm]

82. pyruvate transport in via proton symport
   H [extracellular] + Pyruvate [extracellular] -> H [cytoplasm] + Pyruvate [cytoplasm]

83. riboflavin transport in via proton symport
   H [extracellular] + Riboflavin [extracellular] -> H [cytoplasm] + Riboflavin [cytoplasm]

84. ribose transport in via proton symporter
   H [extracellular] + D_Ribose [extracellular] -> H [cytoplasm] + D_Ribose [cytoplasm]

85. D sorbitol transport via passive diffusion
   D_Sorbitol [extracellular] <-> D_Sorbitol [cytoplasm]

86. L sorbitol transport via passive diffusion
   L_Sorbitol [extracellular] <-> L_Sorbitol [cytoplasm]

87. L serine reversible transport via proton symport
   H [extracellular] + L_Serine [extracellular] <-> H [cytoplasm] + L_Serine [cytoplasm]

88. spermidine transport in via proton symport
   H [extracellular] + Spermidine [extracellular] -> H [cytoplasm] + Spermidine [cytoplasm]

89. spermine irreversible uniport
   Spermine [extracellular] -> Spermine [cytoplasm]

90. L sorbose reversible transport
   L_Sorbose [extracellular] <-> L_Sorbose [cytoplasm]

91. succinate transport via proton symport
   H [extracellular] + Succinate [extracellular] <-> H [cytoplasm] + Succinate [cytoplasm]

92. thymidine transport in via proton symport
   H [extracellular] + Thymidine [extracellular] -> H [cytoplasm] + Thymidine [cytoplasm]

93. Thiamine transport in via proton symport
   H [extracellular] + Thiamin [extracellular] -> H [cytoplasm] + Thiamin [cytoplasm]

94. L threonine reversible transport via proton symport
   H [extracellular] + L_Threonine [extracellular] <-> H [cytoplasm] + L_Threonine [cytoplasm]

95. thymine reversible transport via proton antiport
   H [extracellular] + Thymine [cytoplasm] <-> H [cytoplasm] + Thymine [extracellular]

96. trehalose transport in via proton symporter
   H [extracellular] + Trehalose [extracellular] -> H [cytoplasm] + Trehalose [cytoplasm]

97. L tryptophan reversible transport via proton symport
   H [extracellular] + L_Tryptophan [extracellular] <-> H [cytoplasm] + L_Tryptophan [cytoplasm]

98. Tetradecanoate n C140 transport in via uniport
   tetradecanoate n C140 [extracellular] -> tetradecanoate n C140 [cytoplasm]

99. L tyrosine reversible transport via proton symport
   H [extracellular] + L_Tyrosine [extracellular] <-> H [cytoplasm] + L_Tyrosine [cytoplasm]

100. uracil transport in via proton symport
   H [extracellular] + Uracil [extracellular] -> H [cytoplasm] + Uracil [cytoplasm]

101. urea reversible transport via proton symport 2 H
   2 H [extracellular] + Urea [extracellular] <-> 2 H [cytoplasm] + Urea [cytoplasm]

102. uridine transport in via proton symport
   H [extracellular] + Uridine [extracellular] -> H [cytoplasm] + Uridine [cytoplasm]

103. L valine reversible transport via proton symport
   H [extracellular] + L_Valine [extracellular] <-> H [cytoplasm] + L_Valine [cytoplasm]

104. xanthine reversible transport
   Xanthine [extracellular] <-> Xanthine [cytoplasm]

105. xanthosine transport in via proton symport
   H [extracellular] + Xanthosine [extracellular] -> H [cytoplasm] + Xanthosine [cytoplasm]

106. Xylitol transport via passive diffusion
   Xylitol [extracellular] <-> Xylitol [cytoplasm]

107. D xylose reversible transport
   D_Xylose [extracellular] <-> D_Xylose [cytoplasm]

108. zymosterol reversible transport
   zymosterol [extracellular] <-> zymosterol [cytoplasm]

109. Hexanoate n C60 transport in via uniport YL
   Hexadecanoate n C160 [extracellular] -> Hexadecanoate n C160 [cytoplasm]

110. butanoate n C40 transport in via uniport YL
   butanoate [extracellular] -> butanoate [cytoplasm]

111. decanoate transport in via uniport
   Decanoate n C100 [extracellular] -> Decanoate n C100 [cytoplasm]

112. alpha ketoglutaratemalate transporter
   2_Oxoglutarate [extracellular] + L_Malate [cytoplasm] -> 2_Oxoglutarate [cytoplasm] + L_Malate [extracellular]

113. L malate reversible transport via proton symport
   H [extracellular] + L_Malate [extracellular] -> H [cytoplasm] + L_Malate [cytoplasm]

Subsystem: Transport Extracellular